Gut microbiome atlas model msp_0027: Methane metabolism
Organism: Parabacteroides merdae (metagenomic species pangenome msp_0027)
8 reactions.
The model file names no subsystems; reactions are grouped by the subsystem or pathway that their identifiers have in BiGG, VMH, KEGG or MetaCyc, so a group may be only a fragment of its pathway.

1. S-Formylglutathione hydrolase (rxn00377), EC 3.1.2.12
   H2O + S-Formylglutathione → GSH + Formate + H+  (cytosol)

2. Formate:NADP+ oxidoreductase (rxn00103), EC 1.2.1.43
   NADP + Formate → NADPH + CO2  (cytosol)

3. rxn03644, EC 5.-.-.-
   D-arabino-6-Phospho-hex-3-ulose ⇌ D-fructose-6-phosphate  (cytosol)

4. ATP:D-fructose-6-phosphate 1-phosphotransferase (rxn00545), EC 2.7.1.11
   ATP + D-fructose-6-phosphate → ADP + D-fructose-1,6-bisphosphate  (cytosol)

5. D-Fructose-1,6-bisphosphate 1-phosphohydrolase (rxn00549), EC 3.1.3.11
   H2O + D-fructose-1,6-bisphosphate → Phosphate + H+ + D-fructose-6-phosphate  (cytosol)

6. D-Fructose-1,6-bisphosphate D-glyceraldehyde-3-phosphate-lyase (rxn00786), EC 4.1.2.13
   D-fructose-1,6-bisphosphate ⇌ Glycerone-phosphate + Glyceraldehyde3-phosphate  (cytosol)

7. (R)-2-phospho-3-sulfolactate phosphohydrolase (rxn04036), EC 3.1.3.71
   H2O + (2R)-Phosphosulfolactate → Phosphate + H+ + (2R)-3-Sulfolactate  (cytosol)

8. Hydrogen:(acceptor) oxidoreductase (rxn06299), EC 1.12.98.1
   Coenzyme F420 + H2 → Reduced coenzyme F420  (cytosol)